A KEGG organism pathway
Organism: Haloarcula hispanica ATCC 33960 (Prokaryotes > Archaea > Methanobacteriota > Haloarcula)
Derived from the reference map by orthology, which does not show that the pathway is active here.

## Reactions
  di-trans,poly-cis-Undecaprenyl diphosphate => di-trans,poly-cis-Undecaprenyl phosphate. di-trans,poly-cis-Undecaprenyl diphosphate + H2O <=> di-trans,poly-cis-Undecaprenyl phosphate + Orthophosphate (R05627, EC 3.6.1.27). Catalysed by undecaprenyl-diphosphatase: bacA (HAH_0473).

This pathway is Teichoic acid biosynthesis - Haloarcula hispanica ATCC 33960.
KEGG pathway hhi00552
Class: Metabolism > Glycan biosynthesis and metabolism

Teichoic acids (TAs) are a class of cell surface glycopolymers found in the cell wall of Gram-positive bacteria. They are anionic polymers consisting of glycerol phosphate (GroP) or ribitol phosphate (RboP) repeat units linked by phosphodiester bonds. There are two types of teichoic acids: wall teichoic acid (WTA), which is attached to peptidoglycan by a disaccharide linkage unit, and lipoteichoic acid (LTA), which is attached to the plasma membrane by the Glc-DAG anchor. The repat units of both WTA and LTA may further be modified by glycosyl residues and/or D-alanine esters, generating structural variations.
